Lightreactions in an organism or community that the file does not name (part 46 of 52)
Subsystem of Model Exported from COBRA Toolbox (emilpaulitz/PCM), a genome-scale metabolic model of an organism or community that the file does not name. It holds 1629 reactions and 110 genes.

1438. photosystem II (PSII_h_EXP_813), EC 1.10.3.9
   2 H2O, water [chloroplast] + 4 H+, proton [chloroplast] + 4 Photon [chloroplast] + 2 Plastoquinone-9 [chloroplast] + 0.0101535 prot_G00236 [chloroplast] + 0.00851752 prot_G00247 [chloroplast] + 0.0043989 prot_G00294 [chloroplast] + 0.00585607 prot_G00357 [chloroplast] + 0.00411388 prot_G00602 [chloroplast] + 0.00354605 prot_G00645 [chloroplast] + 0.00334461 prot_G00899 [chloroplast] + 0.0105954 prot_G00948 [chloroplast] + 0.00747528 prot_G01087 [chloroplast] + 0.0033811 prot_G01591 [chloroplast] + 0.0266649 prot_G01623 [chloroplast] + 0.0115563 prot_G01681 [chloroplast] + 0.0170967 prot_G01712 [chloroplast] + 0.0144323 prot_P56761 [chloroplast] + 0.00342562 prot_P56779 [chloroplast] + 0.00150243 prot_P56781 [chloroplast] + 0.0025454 prot_P56782 [chloroplast] + 0.00239724 prot_P56790 [chloroplast] + 0.00163125 prot_P60129 [chloroplast] + 0.00139477 prot_P61839 [chloroplast] + 0.00161446 prot_P62095 [chloroplast] + 0.00152104 prot_P62100 [chloroplast] + 0.00138054 prot_P62109 [chloroplast] + 0.00172321 prot_P62113 [chloroplast] → O2, oxygen [chloroplast] + 4 H+, proton [thylakoidLumen] + 2 Plastoquinol-9 [chloroplast]
   Genes: ATSah_0_CG10340 and ATSah_0_CG10560 and ATSah_0_CG10880 and ATSah_0_CG10990 and ATSah_0_1G15510 and ATSah_0_1G42560 and ATSah_0_1G60130 and ATSah_0_1G70900 and ATSah_0_2G15380 and ATSah_0_2G30860 and ATSah_0_3G30240 and ATSah_0_3G46130 and ATSah_0_4G14820 and AtCg00070 and AtCg00080 and AtCg00220 and AtCg00270 and AtCg00300 and AtCg00550 and AtCg00560 and AtCg00570 and AtCg00580 and AtCg00690 and AtCg00700

1439. photosystem II (PSII_h_EXP_814), EC 1.10.3.9
   2 H2O, water [chloroplast] + 4 H+, proton [chloroplast] + 4 Photon [chloroplast] + 2 Plastoquinone-9 [chloroplast] + 0.0101535 prot_G00236 [chloroplast] + 0.00851752 prot_G00247 [chloroplast] + 0.0043989 prot_G00294 [chloroplast] + 0.00585607 prot_G00357 [chloroplast] + 0.00411388 prot_G00602 [chloroplast] + 0.00354605 prot_G00645 [chloroplast] + 0.00334461 prot_G00899 [chloroplast] + 0.0105954 prot_G00948 [chloroplast] + 0.00747528 prot_G01087 [chloroplast] + 0.0170967 prot_G01606 [chloroplast] + 0.0118793 prot_G01662 [chloroplast] + 0.0033811 prot_G01701 [chloroplast] + 0.0266649 prot_G01722 [chloroplast] + 0.0144323 prot_P56761 [chloroplast] + 0.00342562 prot_P56779 [chloroplast] + 0.00150243 prot_P56781 [chloroplast] + 0.0025454 prot_P56782 [chloroplast] + 0.00239724 prot_P56790 [chloroplast] + 0.00163125 prot_P60129 [chloroplast] + 0.00139477 prot_P61839 [chloroplast] + 0.00161446 prot_P62095 [chloroplast] + 0.00152104 prot_P62100 [chloroplast] + 0.00138054 prot_P62109 [chloroplast] + 0.00172321 prot_P62113 [chloroplast] → O2, oxygen [chloroplast] + 4 H+, proton [thylakoidLumen] + 2 Plastoquinol-9 [chloroplast]
   Genes: ATSah_0_CG10150 and ATSah_0_CG10620 and ATSah_0_CG10890 and ATSah_0_CG11090 and ATSah_0_1G15510 and ATSah_0_1G42560 and ATSah_0_1G60130 and ATSah_0_1G70900 and ATSah_0_2G15380 and ATSah_0_2G30860 and ATSah_0_3G30240 and ATSah_0_3G46130 and ATSah_0_4G14820 and AtCg00070 and AtCg00080 and AtCg00220 and AtCg00270 and AtCg00300 and AtCg00550 and AtCg00560 and AtCg00570 and AtCg00580 and AtCg00690 and AtCg00700

1440. photosystem II (PSII_h_EXP_815), EC 1.10.3.9
   2 H2O, water [chloroplast] + 4 H+, proton [chloroplast] + 4 Photon [chloroplast] + 2 Plastoquinone-9 [chloroplast] + 0.0101535 prot_G00236 [chloroplast] + 0.00851752 prot_G00247 [chloroplast] + 0.0043989 prot_G00294 [chloroplast] + 0.00585607 prot_G00357 [chloroplast] + 0.00411388 prot_G00602 [chloroplast] + 0.00354605 prot_G00645 [chloroplast] + 0.00334461 prot_G00899 [chloroplast] + 0.0105954 prot_G00948 [chloroplast] + 0.00747528 prot_G01087 [chloroplast] + 0.0118793 prot_G01662 [chloroplast] + 0.0033811 prot_G01673 [chloroplast] + 0.0170967 prot_G01712 [chloroplast] + 0.0266649 prot_G01722 [chloroplast] + 0.0144323 prot_P56761 [chloroplast] + 0.00342562 prot_P56779 [chloroplast] + 0.00150243 prot_P56781 [chloroplast] + 0.0025454 prot_P56782 [chloroplast] + 0.00239724 prot_P56790 [chloroplast] + 0.00163125 prot_P60129 [chloroplast] + 0.00139477 prot_P61839 [chloroplast] + 0.00161446 prot_P62095 [chloroplast] + 0.00152104 prot_P62100 [chloroplast] + 0.00138054 prot_P62109 [chloroplast] + 0.00172321 prot_P62113 [chloroplast] → O2, oxygen [chloroplast] + 4 H+, proton [thylakoidLumen] + 2 Plastoquinol-9 [chloroplast]
   Genes: ATSah_0_CG10150 and ATSah_0_CG10620 and ATSah_0_CG10880 and ATSah_0_CG11100 and ATSah_0_1G15510 and ATSah_0_1G42560 and ATSah_0_1G60130 and ATSah_0_1G70900 and ATSah_0_2G15380 and ATSah_0_2G30860 and ATSah_0_3G30240 and ATSah_0_3G46130 and ATSah_0_4G14820 and AtCg00070 and AtCg00080 and AtCg00220 and AtCg00270 and AtCg00300 and AtCg00550 and AtCg00560 and AtCg00570 and AtCg00580 and AtCg00690 and AtCg00700

1441. photosystem II (PSII_h_EXP_816), EC 1.10.3.9
   2 H2O, water [chloroplast] + 4 H+, proton [chloroplast] + 4 Photon [chloroplast] + 2 Plastoquinone-9 [chloroplast] + 0.0101535 prot_G00236 [chloroplast] + 0.00851752 prot_G00247 [chloroplast] + 0.0043989 prot_G00294 [chloroplast] + 0.00585607 prot_G00357 [chloroplast] + 0.00411388 prot_G00602 [chloroplast] + 0.00354605 prot_G00645 [chloroplast] + 0.00334461 prot_G00899 [chloroplast] + 0.0105954 prot_G00948 [chloroplast] + 0.00747528 prot_G01087 [chloroplast] + 0.0170967 prot_G01606 [chloroplast] + 0.0033811 prot_G01673 [chloroplast] + 0.0115563 prot_G01681 [chloroplast] + 0.0266649 prot_G01748 [chloroplast] + 0.0144323 prot_P56761 [chloroplast] + 0.00342562 prot_P56779 [chloroplast] + 0.00150243 prot_P56781 [chloroplast] + 0.0025454 prot_P56782 [chloroplast] + 0.00239724 prot_P56790 [chloroplast] + 0.00163125 prot_P60129 [chloroplast] + 0.00139477 prot_P61839 [chloroplast] + 0.00161446 prot_P62095 [chloroplast] + 0.00152104 prot_P62100 [chloroplast] + 0.00138054 prot_P62109 [chloroplast] + 0.00172321 prot_P62113 [chloroplast] → O2, oxygen [chloroplast] + 4 H+, proton [thylakoidLumen] + 2 Plastoquinol-9 [chloroplast]
   Genes: ATSah_0_CG10210 and ATSah_0_CG10340 and ATSah_0_CG11090 and ATSah_0_CG11100 and ATSah_0_1G15510 and ATSah_0_1G42560 and ATSah_0_1G60130 and ATSah_0_1G70900 and ATSah_0_2G15380 and ATSah_0_2G30860 and ATSah_0_3G30240 and ATSah_0_3G46130 and ATSah_0_4G14820 and AtCg00070 and AtCg00080 and AtCg00220 and AtCg00270 and AtCg00300 and AtCg00550 and AtCg00560 and AtCg00570 and AtCg00580 and AtCg00690 and AtCg00700

1442. photosystem II (PSII_h_EXP_817), EC 1.10.3.9
   2 H2O, water [chloroplast] + 4 H+, proton [chloroplast] + 4 Photon [chloroplast] + 2 Plastoquinone-9 [chloroplast] + 0.0101535 prot_G00236 [chloroplast] + 0.00851752 prot_G00247 [chloroplast] + 0.0043989 prot_G00294 [chloroplast] + 0.00585607 prot_G00357 [chloroplast] + 0.00411388 prot_G00602 [chloroplast] + 0.00354605 prot_G00645 [chloroplast] + 0.00334461 prot_G00899 [chloroplast] + 0.0105954 prot_G00948 [chloroplast] + 0.00747528 prot_G01087 [chloroplast] + 0.0033811 prot_G01591 [chloroplast] + 0.0170967 prot_G01637 [chloroplast] + 0.0118793 prot_G01662 [chloroplast] + 0.0266649 prot_G01722 [chloroplast] + 0.0144323 prot_P56761 [chloroplast] + 0.00342562 prot_P56779 [chloroplast] + 0.00150243 prot_P56781 [chloroplast] + 0.0025454 prot_P56782 [chloroplast] + 0.00239724 prot_P56790 [chloroplast] + 0.00163125 prot_P60129 [chloroplast] + 0.00139477 prot_P61839 [chloroplast] + 0.00161446 prot_P62095 [chloroplast] + 0.00152104 prot_P62100 [chloroplast] + 0.00138054 prot_P62109 [chloroplast] + 0.00172321 prot_P62113 [chloroplast] → O2, oxygen [chloroplast] + 4 H+, proton [thylakoidLumen] + 2 Plastoquinol-9 [chloroplast]
   Genes: ATSah_0_CG10150 and ATSah_0_CG10620 and ATSah_0_CG10980 and ATSah_0_CG10990 and ATSah_0_1G15510 and ATSah_0_1G42560 and ATSah_0_1G60130 and ATSah_0_1G70900 and ATSah_0_2G15380 and ATSah_0_2G30860 and ATSah_0_3G30240 and ATSah_0_3G46130 and ATSah_0_4G14820 and AtCg00070 and AtCg00080 and AtCg00220 and AtCg00270 and AtCg00300 and AtCg00550 and AtCg00560 and AtCg00570 and AtCg00580 and AtCg00690 and AtCg00700

1443. photosystem II (PSII_h_EXP_818), EC 1.10.3.9
   2 H2O, water [chloroplast] + 4 H+, proton [chloroplast] + 4 Photon [chloroplast] + 2 Plastoquinone-9 [chloroplast] + 0.0101535 prot_G00236 [chloroplast] + 0.00851752 prot_G00247 [chloroplast] + 0.0043989 prot_G00294 [chloroplast] + 0.00585607 prot_G00357 [chloroplast] + 0.00411388 prot_G00602 [chloroplast] + 0.00354605 prot_G00645 [chloroplast] + 0.00334461 prot_G00899 [chloroplast] + 0.0105954 prot_G00948 [chloroplast] + 0.00747528 prot_G01087 [chloroplast] + 0.0033811 prot_G01591 [chloroplast] + 0.0170967 prot_G01606 [chloroplast] + 0.0118793 prot_G01704 [chloroplast] + 0.0266649 prot_G01722 [chloroplast] + 0.0144323 prot_P56761 [chloroplast] + 0.00342562 prot_P56779 [chloroplast] + 0.00150243 prot_P56781 [chloroplast] + 0.0025454 prot_P56782 [chloroplast] + 0.00239724 prot_P56790 [chloroplast] + 0.00163125 prot_P60129 [chloroplast] + 0.00139477 prot_P61839 [chloroplast] + 0.00161446 prot_P62095 [chloroplast] + 0.00152104 prot_P62100 [chloroplast] + 0.00138054 prot_P62109 [chloroplast] + 0.00172321 prot_P62113 [chloroplast] → O2, oxygen [chloroplast] + 4 H+, proton [thylakoidLumen] + 2 Plastoquinol-9 [chloroplast]
   Genes: ATSah_0_CG10040 and ATSah_0_CG10620 and ATSah_0_CG10990 and ATSah_0_CG11090 and ATSah_0_1G15510 and ATSah_0_1G42560 and ATSah_0_1G60130 and ATSah_0_1G70900 and ATSah_0_2G15380 and ATSah_0_2G30860 and ATSah_0_3G30240 and ATSah_0_3G46130 and ATSah_0_4G14820 and AtCg00070 and AtCg00080 and AtCg00220 and AtCg00270 and AtCg00300 and AtCg00550 and AtCg00560 and AtCg00570 and AtCg00580 and AtCg00690 and AtCg00700

1444. photosystem II (PSII_h_EXP_819), EC 1.10.3.9
   2 H2O, water [chloroplast] + 4 H+, proton [chloroplast] + 4 Photon [chloroplast] + 2 Plastoquinone-9 [chloroplast] + 0.0101535 prot_G00236 [chloroplast] + 0.00851752 prot_G00247 [chloroplast] + 0.0043989 prot_G00294 [chloroplast] + 0.00585607 prot_G00357 [chloroplast] + 0.00411388 prot_G00602 [chloroplast] + 0.00354605 prot_G00645 [chloroplast] + 0.00334461 prot_G00899 [chloroplast] + 0.0105954 prot_G00948 [chloroplast] + 0.00747528 prot_G01087 [chloroplast] + 0.0170967 prot_G01637 [chloroplast] + 0.0033811 prot_G01673 [chloroplast] + 0.0118793 prot_G01704 [chloroplast] + 0.0266649 prot_G01722 [chloroplast] + 0.0144323 prot_P56761 [chloroplast] + 0.00342562 prot_P56779 [chloroplast] + 0.00150243 prot_P56781 [chloroplast] + 0.0025454 prot_P56782 [chloroplast] + 0.00239724 prot_P56790 [chloroplast] + 0.00163125 prot_P60129 [chloroplast] + 0.00139477 prot_P61839 [chloroplast] + 0.00161446 prot_P62095 [chloroplast] + 0.00152104 prot_P62100 [chloroplast] + 0.00138054 prot_P62109 [chloroplast] + 0.00172321 prot_P62113 [chloroplast] → O2, oxygen [chloroplast] + 4 H+, proton [thylakoidLumen] + 2 Plastoquinol-9 [chloroplast]
   Genes: ATSah_0_CG10040 and ATSah_0_CG10620 and ATSah_0_CG10980 and ATSah_0_CG11100 and ATSah_0_1G15510 and ATSah_0_1G42560 and ATSah_0_1G60130 and ATSah_0_1G70900 and ATSah_0_2G15380 and ATSah_0_2G30860 and ATSah_0_3G30240 and ATSah_0_3G46130 and ATSah_0_4G14820 and AtCg00070 and AtCg00080 and AtCg00220 and AtCg00270 and AtCg00300 and AtCg00550 and AtCg00560 and AtCg00570 and AtCg00580 and AtCg00690 and AtCg00700

1445. photosystem II (PSII_h_EXP_82), EC 1.10.3.9
   2 H2O, water [chloroplast] + 4 H+, proton [chloroplast] + 4 Photon [chloroplast] + 2 Plastoquinone-9 [chloroplast] + 0.0101535 prot_G00236 [chloroplast] + 0.00851752 prot_G00247 [chloroplast] + 0.0043989 prot_G00294 [chloroplast] + 0.00585607 prot_G00357 [chloroplast] + 0.00411388 prot_G00602 [chloroplast] + 0.00354605 prot_G00645 [chloroplast] + 0.00334461 prot_G00899 [chloroplast] + 0.00721216 prot_G00996 [chloroplast] + 0.0106338 prot_G01424 [chloroplast] + 0.0266649 prot_G01579 [chloroplast] + 0.0118793 prot_G01693 [chloroplast] + 0.0033811 prot_G01701 [chloroplast] + 0.0170967 prot_G01712 [chloroplast] + 0.0144323 prot_P56761 [chloroplast] + 0.00342562 prot_P56779 [chloroplast] + 0.00150243 prot_P56781 [chloroplast] + 0.0025454 prot_P56782 [chloroplast] + 0.00239724 prot_P56790 [chloroplast] + 0.00163125 prot_P60129 [chloroplast] + 0.00139477 prot_P61839 [chloroplast] + 0.00161446 prot_P62095 [chloroplast] + 0.00152104 prot_P62100 [chloroplast] + 0.00138054 prot_P62109 [chloroplast] + 0.00172321 prot_P62113 [chloroplast] → O2, oxygen [chloroplast] + 4 H+, proton [thylakoidLumen] + 2 Plastoquinol-9 [chloroplast]
   Genes: ATSah_0_CG10480 and ATSah_0_CG10880 and ATSah_0_CG10890 and ATSah_0_CG11420 and ATSah_0_1G15510 and ATSah_0_1G42560 and ATSah_0_1G60130 and ATSah_0_1G70900 and ATSah_0_2G15380 and ATSah_0_2G30860 and ATSah_0_3G30240 and ATSah_0_4G29200 and ATSah_0_5G64760 and AtCg00070 and AtCg00080 and AtCg00220 and AtCg00270 and AtCg00300 and AtCg00550 and AtCg00560 and AtCg00570 and AtCg00580 and AtCg00690 and AtCg00700

1446. photosystem II (PSII_h_EXP_820), EC 1.10.3.9
   2 H2O, water [chloroplast] + 4 H+, proton [chloroplast] + 4 Photon [chloroplast] + 2 Plastoquinone-9 [chloroplast] + 0.0101535 prot_G00236 [chloroplast] + 0.00851752 prot_G00247 [chloroplast] + 0.0043989 prot_G00294 [chloroplast] + 0.00585607 prot_G00357 [chloroplast] + 0.00411388 prot_G00602 [chloroplast] + 0.00354605 prot_G00645 [chloroplast] + 0.00334461 prot_G00899 [chloroplast] + 0.0105954 prot_G00948 [chloroplast] + 0.00747528 prot_G01087 [chloroplast] + 0.0115563 prot_G01681 [chloroplast] + 0.0033811 prot_G01701 [chloroplast] + 0.0170967 prot_G01712 [chloroplast] + 0.0266649 prot_G01722 [chloroplast] + 0.0144323 prot_P56761 [chloroplast] + 0.00342562 prot_P56779 [chloroplast] + 0.00150243 prot_P56781 [chloroplast] + 0.0025454 prot_P56782 [chloroplast] + 0.00239724 prot_P56790 [chloroplast] + 0.00163125 prot_P60129 [chloroplast] + 0.00139477 prot_P61839 [chloroplast] + 0.00161446 prot_P62095 [chloroplast] + 0.00152104 prot_P62100 [chloroplast] + 0.00138054 prot_P62109 [chloroplast] + 0.00172321 prot_P62113 [chloroplast] → O2, oxygen [chloroplast] + 4 H+, proton [thylakoidLumen] + 2 Plastoquinol-9 [chloroplast]
   Genes: ATSah_0_CG10340 and ATSah_0_CG10620 and ATSah_0_CG10880 and ATSah_0_CG10890 and ATSah_0_1G15510 and ATSah_0_1G42560 and ATSah_0_1G60130 and ATSah_0_1G70900 and ATSah_0_2G15380 and ATSah_0_2G30860 and ATSah_0_3G30240 and ATSah_0_3G46130 and ATSah_0_4G14820 and AtCg00070 and AtCg00080 and AtCg00220 and AtCg00270 and AtCg00300 and AtCg00550 and AtCg00560 and AtCg00570 and AtCg00580 and AtCg00690 and AtCg00700

1447. photosystem II (PSII_h_EXP_821), EC 1.10.3.9
   2 H2O, water [chloroplast] + 4 H+, proton [chloroplast] + 4 Photon [chloroplast] + 2 Plastoquinone-9 [chloroplast] + 0.0101535 prot_G00236 [chloroplast] + 0.00851752 prot_G00247 [chloroplast] + 0.0043989 prot_G00294 [chloroplast] + 0.00585607 prot_G00357 [chloroplast] + 0.00411388 prot_G00602 [chloroplast] + 0.00354605 prot_G00645 [chloroplast] + 0.00334461 prot_G00899 [chloroplast] + 0.0105954 prot_G00948 [chloroplast] + 0.00747528 prot_G01087 [chloroplast] + 0.0266649 prot_G01579 [chloroplast] + 0.0033811 prot_G01591 [chloroplast] + 0.0170967 prot_G01606 [chloroplast] + 0.0118793 prot_G01662 [chloroplast] + 0.0144323 prot_P56761 [chloroplast] + 0.00342562 prot_P56779 [chloroplast] + 0.00150243 prot_P56781 [chloroplast] + 0.0025454 prot_P56782 [chloroplast] + 0.00239724 prot_P56790 [chloroplast] + 0.00163125 prot_P60129 [chloroplast] + 0.00139477 prot_P61839 [chloroplast] + 0.00161446 prot_P62095 [chloroplast] + 0.00152104 prot_P62100 [chloroplast] + 0.00138054 prot_P62109 [chloroplast] + 0.00172321 prot_P62113 [chloroplast] → O2, oxygen [chloroplast] + 4 H+, proton [thylakoidLumen] + 2 Plastoquinol-9 [chloroplast]
   Genes: ATSah_0_CG10150 and ATSah_0_CG10480 and ATSah_0_CG10990 and ATSah_0_CG11090 and ATSah_0_1G15510 and ATSah_0_1G42560 and ATSah_0_1G60130 and ATSah_0_1G70900 and ATSah_0_2G15380 and ATSah_0_2G30860 and ATSah_0_3G30240 and ATSah_0_3G46130 and ATSah_0_4G14820 and AtCg00070 and AtCg00080 and AtCg00220 and AtCg00270 and AtCg00300 and AtCg00550 and AtCg00560 and AtCg00570 and AtCg00580 and AtCg00690 and AtCg00700

1448. photosystem II (PSII_h_EXP_822), EC 1.10.3.9
   2 H2O, water [chloroplast] + 4 H+, proton [chloroplast] + 4 Photon [chloroplast] + 2 Plastoquinone-9 [chloroplast] + 0.0101535 prot_G00236 [chloroplast] + 0.00851752 prot_G00247 [chloroplast] + 0.0043989 prot_G00294 [chloroplast] + 0.00585607 prot_G00357 [chloroplast] + 0.00411388 prot_G00602 [chloroplast] + 0.00354605 prot_G00645 [chloroplast] + 0.00334461 prot_G00899 [chloroplast] + 0.0105954 prot_G00948 [chloroplast] + 0.00747528 prot_G01087 [chloroplast] + 0.0266649 prot_G01579 [chloroplast] + 0.0170967 prot_G01637 [chloroplast] + 0.0118793 prot_G01662 [chloroplast] + 0.0033811 prot_G01673 [chloroplast] + 0.0144323 prot_P56761 [chloroplast] + 0.00342562 prot_P56779 [chloroplast] + 0.00150243 prot_P56781 [chloroplast] + 0.0025454 prot_P56782 [chloroplast] + 0.00239724 prot_P56790 [chloroplast] + 0.00163125 prot_P60129 [chloroplast] + 0.00139477 prot_P61839 [chloroplast] + 0.00161446 prot_P62095 [chloroplast] + 0.00152104 prot_P62100 [chloroplast] + 0.00138054 prot_P62109 [chloroplast] + 0.00172321 prot_P62113 [chloroplast] → O2, oxygen [chloroplast] + 4 H+, proton [thylakoidLumen] + 2 Plastoquinol-9 [chloroplast]
   Genes: ATSah_0_CG10150 and ATSah_0_CG10480 and ATSah_0_CG10980 and ATSah_0_CG11100 and ATSah_0_1G15510 and ATSah_0_1G42560 and ATSah_0_1G60130 and ATSah_0_1G70900 and ATSah_0_2G15380 and ATSah_0_2G30860 and ATSah_0_3G30240 and ATSah_0_3G46130 and ATSah_0_4G14820 and AtCg00070 and AtCg00080 and AtCg00220 and AtCg00270 and AtCg00300 and AtCg00550 and AtCg00560 and AtCg00570 and AtCg00580 and AtCg00690 and AtCg00700

1449. photosystem II (PSII_h_EXP_823), EC 1.10.3.9
   2 H2O, water [chloroplast] + 4 H+, proton [chloroplast] + 4 Photon [chloroplast] + 2 Plastoquinone-9 [chloroplast] + 0.0101535 prot_G00236 [chloroplast] + 0.00851752 prot_G00247 [chloroplast] + 0.0043989 prot_G00294 [chloroplast] + 0.00585607 prot_G00357 [chloroplast] + 0.00411388 prot_G00602 [chloroplast] + 0.00354605 prot_G00645 [chloroplast] + 0.00334461 prot_G00899 [chloroplast] + 0.0105954 prot_G00948 [chloroplast] + 0.00747528 prot_G01087 [chloroplast] + 0.0266649 prot_G01579 [chloroplast] + 0.0170967 prot_G01606 [chloroplast] + 0.0033811 prot_G01673 [chloroplast] + 0.0118793 prot_G01704 [chloroplast] + 0.0144323 prot_P56761 [chloroplast] + 0.00342562 prot_P56779 [chloroplast] + 0.00150243 prot_P56781 [chloroplast] + 0.0025454 prot_P56782 [chloroplast] + 0.00239724 prot_P56790 [chloroplast] + 0.00163125 prot_P60129 [chloroplast] + 0.00139477 prot_P61839 [chloroplast] + 0.00161446 prot_P62095 [chloroplast] + 0.00152104 prot_P62100 [chloroplast] + 0.00138054 prot_P62109 [chloroplast] + 0.00172321 prot_P62113 [chloroplast] → O2, oxygen [chloroplast] + 4 H+, proton [thylakoidLumen] + 2 Plastoquinol-9 [chloroplast]
   Genes: ATSah_0_CG10040 and ATSah_0_CG10480 and ATSah_0_CG11090 and ATSah_0_CG11100 and ATSah_0_1G15510 and ATSah_0_1G42560 and ATSah_0_1G60130 and ATSah_0_1G70900 and ATSah_0_2G15380 and ATSah_0_2G30860 and ATSah_0_3G30240 and ATSah_0_3G46130 and ATSah_0_4G14820 and AtCg00070 and AtCg00080 and AtCg00220 and AtCg00270 and AtCg00300 and AtCg00550 and AtCg00560 and AtCg00570 and AtCg00580 and AtCg00690 and AtCg00700

1450. photosystem II (PSII_h_EXP_824), EC 1.10.3.9
   2 H2O, water [chloroplast] + 4 H+, proton [chloroplast] + 4 Photon [chloroplast] + 2 Plastoquinone-9 [chloroplast] + 0.0101535 prot_G00236 [chloroplast] + 0.00851752 prot_G00247 [chloroplast] + 0.0043989 prot_G00294 [chloroplast] + 0.00585607 prot_G00357 [chloroplast] + 0.00411388 prot_G00602 [chloroplast] + 0.00354605 prot_G00645 [chloroplast] + 0.00334461 prot_G00899 [chloroplast] + 0.0105954 prot_G00948 [chloroplast] + 0.00747528 prot_G01087 [chloroplast] + 0.0266649 prot_G01579 [chloroplast] + 0.0170967 prot_G01637 [chloroplast] + 0.0115563 prot_G01681 [chloroplast] + 0.0033811 prot_G01701 [chloroplast] + 0.0144323 prot_P56761 [chloroplast] + 0.00342562 prot_P56779 [chloroplast] + 0.00150243 prot_P56781 [chloroplast] + 0.0025454 prot_P56782 [chloroplast] + 0.00239724 prot_P56790 [chloroplast] + 0.00163125 prot_P60129 [chloroplast] + 0.00139477 prot_P61839 [chloroplast] + 0.00161446 prot_P62095 [chloroplast] + 0.00152104 prot_P62100 [chloroplast] + 0.00138054 prot_P62109 [chloroplast] + 0.00172321 prot_P62113 [chloroplast] → O2, oxygen [chloroplast] + 4 H+, proton [thylakoidLumen] + 2 Plastoquinol-9 [chloroplast]
   Genes: ATSah_0_CG10340 and ATSah_0_CG10480 and ATSah_0_CG10890 and ATSah_0_CG10980 and ATSah_0_1G15510 and ATSah_0_1G42560 and ATSah_0_1G60130 and ATSah_0_1G70900 and ATSah_0_2G15380 and ATSah_0_2G30860 and ATSah_0_3G30240 and ATSah_0_3G46130 and ATSah_0_4G14820 and AtCg00070 and AtCg00080 and AtCg00220 and AtCg00270 and AtCg00300 and AtCg00550 and AtCg00560 and AtCg00570 and AtCg00580 and AtCg00690 and AtCg00700

1451. photosystem II (PSII_h_EXP_825), EC 1.10.3.9
   2 H2O, water [chloroplast] + 4 H+, proton [chloroplast] + 4 Photon [chloroplast] + 2 Plastoquinone-9 [chloroplast] + 0.0101535 prot_G00236 [chloroplast] + 0.00851752 prot_G00247 [chloroplast] + 0.0043989 prot_G00294 [chloroplast] + 0.00585607 prot_G00357 [chloroplast] + 0.00411388 prot_G00602 [chloroplast] + 0.00354605 prot_G00645 [chloroplast] + 0.00334461 prot_G00899 [chloroplast] + 0.0105954 prot_G00948 [chloroplast] + 0.00747528 prot_G01087 [chloroplast] + 0.0266649 prot_G01579 [chloroplast] + 0.0033811 prot_G01591 [chloroplast] + 0.0115563 prot_G01681 [chloroplast] + 0.0170967 prot_G01712 [chloroplast] + 0.0144323 prot_P56761 [chloroplast] + 0.00342562 prot_P56779 [chloroplast] + 0.00150243 prot_P56781 [chloroplast] + 0.0025454 prot_P56782 [chloroplast] + 0.00239724 prot_P56790 [chloroplast] + 0.00163125 prot_P60129 [chloroplast] + 0.00139477 prot_P61839 [chloroplast] + 0.00161446 prot_P62095 [chloroplast] + 0.00152104 prot_P62100 [chloroplast] + 0.00138054 prot_P62109 [chloroplast] + 0.00172321 prot_P62113 [chloroplast] → O2, oxygen [chloroplast] + 4 H+, proton [thylakoidLumen] + 2 Plastoquinol-9 [chloroplast]
   Genes: ATSah_0_CG10340 and ATSah_0_CG10480 and ATSah_0_CG10880 and ATSah_0_CG10990 and ATSah_0_1G15510 and ATSah_0_1G42560 and ATSah_0_1G60130 and ATSah_0_1G70900 and ATSah_0_2G15380 and ATSah_0_2G30860 and ATSah_0_3G30240 and ATSah_0_3G46130 and ATSah_0_4G14820 and AtCg00070 and AtCg00080 and AtCg00220 and AtCg00270 and AtCg00300 and AtCg00550 and AtCg00560 and AtCg00570 and AtCg00580 and AtCg00690 and AtCg00700

1452. photosystem II (PSII_h_EXP_826), EC 1.10.3.9
   2 H2O, water [chloroplast] + 4 H+, proton [chloroplast] + 4 Photon [chloroplast] + 2 Plastoquinone-9 [chloroplast] + 0.0101535 prot_G00236 [chloroplast] + 0.00851752 prot_G00247 [chloroplast] + 0.0043989 prot_G00294 [chloroplast] + 0.00585607 prot_G00357 [chloroplast] + 0.00411388 prot_G00602 [chloroplast] + 0.00354605 prot_G00645 [chloroplast] + 0.00334461 prot_G00899 [chloroplast] + 0.0105954 prot_G00948 [chloroplast] + 0.00747528 prot_G01087 [chloroplast] + 0.0170967 prot_G01606 [chloroplast] + 0.0266649 prot_G01623 [chloroplast] + 0.0118793 prot_G01662 [chloroplast] + 0.0033811 prot_G01701 [chloroplast] + 0.0144323 prot_P56761 [chloroplast] + 0.00342562 prot_P56779 [chloroplast] + 0.00150243 prot_P56781 [chloroplast] + 0.0025454 prot_P56782 [chloroplast] + 0.00239724 prot_P56790 [chloroplast] + 0.00163125 prot_P60129 [chloroplast] + 0.00139477 prot_P61839 [chloroplast] + 0.00161446 prot_P62095 [chloroplast] + 0.00152104 prot_P62100 [chloroplast] + 0.00138054 prot_P62109 [chloroplast] + 0.00172321 prot_P62113 [chloroplast] → O2, oxygen [chloroplast] + 4 H+, proton [thylakoidLumen] + 2 Plastoquinol-9 [chloroplast]
   Genes: ATSah_0_CG10150 and ATSah_0_CG10560 and ATSah_0_CG10890 and ATSah_0_CG11090 and ATSah_0_1G15510 and ATSah_0_1G42560 and ATSah_0_1G60130 and ATSah_0_1G70900 and ATSah_0_2G15380 and ATSah_0_2G30860 and ATSah_0_3G30240 and ATSah_0_3G46130 and ATSah_0_4G14820 and AtCg00070 and AtCg00080 and AtCg00220 and AtCg00270 and AtCg00300 and AtCg00550 and AtCg00560 and AtCg00570 and AtCg00580 and AtCg00690 and AtCg00700

1453. photosystem II (PSII_h_EXP_827), EC 1.10.3.9
   2 H2O, water [chloroplast] + 4 H+, proton [chloroplast] + 4 Photon [chloroplast] + 2 Plastoquinone-9 [chloroplast] + 0.0101535 prot_G00236 [chloroplast] + 0.00851752 prot_G00247 [chloroplast] + 0.0043989 prot_G00294 [chloroplast] + 0.00585607 prot_G00357 [chloroplast] + 0.00411388 prot_G00602 [chloroplast] + 0.00354605 prot_G00645 [chloroplast] + 0.00334461 prot_G00899 [chloroplast] + 0.0105954 prot_G00948 [chloroplast] + 0.00747528 prot_G01087 [chloroplast] + 0.0266649 prot_G01623 [chloroplast] + 0.0118793 prot_G01662 [chloroplast] + 0.0033811 prot_G01673 [chloroplast] + 0.0170967 prot_G01712 [chloroplast] + 0.0144323 prot_P56761 [chloroplast] + 0.00342562 prot_P56779 [chloroplast] + 0.00150243 prot_P56781 [chloroplast] + 0.0025454 prot_P56782 [chloroplast] + 0.00239724 prot_P56790 [chloroplast] + 0.00163125 prot_P60129 [chloroplast] + 0.00139477 prot_P61839 [chloroplast] + 0.00161446 prot_P62095 [chloroplast] + 0.00152104 prot_P62100 [chloroplast] + 0.00138054 prot_P62109 [chloroplast] + 0.00172321 prot_P62113 [chloroplast] → O2, oxygen [chloroplast] + 4 H+, proton [thylakoidLumen] + 2 Plastoquinol-9 [chloroplast]
   Genes: ATSah_0_CG10150 and ATSah_0_CG10560 and ATSah_0_CG10880 and ATSah_0_CG11100 and ATSah_0_1G15510 and ATSah_0_1G42560 and ATSah_0_1G60130 and ATSah_0_1G70900 and ATSah_0_2G15380 and ATSah_0_2G30860 and ATSah_0_3G30240 and ATSah_0_3G46130 and ATSah_0_4G14820 and AtCg00070 and AtCg00080 and AtCg00220 and AtCg00270 and AtCg00300 and AtCg00550 and AtCg00560 and AtCg00570 and AtCg00580 and AtCg00690 and AtCg00700

1454. photosystem II (PSII_h_EXP_828), EC 1.10.3.9
   2 H2O, water [chloroplast] + 4 H+, proton [chloroplast] + 4 Photon [chloroplast] + 2 Plastoquinone-9 [chloroplast] + 0.0101535 prot_G00236 [chloroplast] + 0.00851752 prot_G00247 [chloroplast] + 0.0043989 prot_G00294 [chloroplast] + 0.00585607 prot_G00357 [chloroplast] + 0.00411388 prot_G00602 [chloroplast] + 0.00354605 prot_G00645 [chloroplast] + 0.00334461 prot_G00899 [chloroplast] + 0.0105954 prot_G00948 [chloroplast] + 0.00747528 prot_G01087 [chloroplast] + 0.0170967 prot_G01637 [chloroplast] + 0.0118793 prot_G01662 [chloroplast] + 0.0033811 prot_G01701 [chloroplast] + 0.0266649 prot_G01737 [chloroplast] + 0.0144323 prot_P56761 [chloroplast] + 0.00342562 prot_P56779 [chloroplast] + 0.00150243 prot_P56781 [chloroplast] + 0.0025454 prot_P56782 [chloroplast] + 0.00239724 prot_P56790 [chloroplast] + 0.00163125 prot_P60129 [chloroplast] + 0.00139477 prot_P61839 [chloroplast] + 0.00161446 prot_P62095 [chloroplast] + 0.00152104 prot_P62100 [chloroplast] + 0.00138054 prot_P62109 [chloroplast] + 0.00172321 prot_P62113 [chloroplast] → O2, oxygen [chloroplast] + 4 H+, proton [thylakoidLumen] + 2 Plastoquinol-9 [chloroplast]
   Genes: ATSah_0_CG10150 and ATSah_0_CG10660 and ATSah_0_CG10890 and ATSah_0_CG10980 and ATSah_0_1G15510 and ATSah_0_1G42560 and ATSah_0_1G60130 and ATSah_0_1G70900 and ATSah_0_2G15380 and ATSah_0_2G30860 and ATSah_0_3G30240 and ATSah_0_3G46130 and ATSah_0_4G14820 and AtCg00070 and AtCg00080 and AtCg00220 and AtCg00270 and AtCg00300 and AtCg00550 and AtCg00560 and AtCg00570 and AtCg00580 and AtCg00690 and AtCg00700

1455. photosystem II (PSII_h_EXP_829), EC 1.10.3.9
   2 H2O, water [chloroplast] + 4 H+, proton [chloroplast] + 4 Photon [chloroplast] + 2 Plastoquinone-9 [chloroplast] + 0.0101535 prot_G00236 [chloroplast] + 0.00851752 prot_G00247 [chloroplast] + 0.0043989 prot_G00294 [chloroplast] + 0.00585607 prot_G00357 [chloroplast] + 0.00411388 prot_G00602 [chloroplast] + 0.00354605 prot_G00645 [chloroplast] + 0.00334461 prot_G00899 [chloroplast] + 0.0105954 prot_G00948 [chloroplast] + 0.00747528 prot_G01087 [chloroplast] + 0.0033811 prot_G01591 [chloroplast] + 0.0118793 prot_G01662 [chloroplast] + 0.0170967 prot_G01712 [chloroplast] + 0.0266649 prot_G01737 [chloroplast] + 0.0144323 prot_P56761 [chloroplast] + 0.00342562 prot_P56779 [chloroplast] + 0.00150243 prot_P56781 [chloroplast] + 0.0025454 prot_P56782 [chloroplast] + 0.00239724 prot_P56790 [chloroplast] + 0.00163125 prot_P60129 [chloroplast] + 0.00139477 prot_P61839 [chloroplast] + 0.00161446 prot_P62095 [chloroplast] + 0.00152104 prot_P62100 [chloroplast] + 0.00138054 prot_P62109 [chloroplast] + 0.00172321 prot_P62113 [chloroplast] → O2, oxygen [chloroplast] + 4 H+, proton [thylakoidLumen] + 2 Plastoquinol-9 [chloroplast]
   Genes: ATSah_0_CG10150 and ATSah_0_CG10660 and ATSah_0_CG10880 and ATSah_0_CG10990 and ATSah_0_1G15510 and ATSah_0_1G42560 and ATSah_0_1G60130 and ATSah_0_1G70900 and ATSah_0_2G15380 and ATSah_0_2G30860 and ATSah_0_3G30240 and ATSah_0_3G46130 and ATSah_0_4G14820 and AtCg00070 and AtCg00080 and AtCg00220 and AtCg00270 and AtCg00300 and AtCg00550 and AtCg00560 and AtCg00570 and AtCg00580 and AtCg00690 and AtCg00700

1456. photosystem II (PSII_h_EXP_83), EC 1.10.3.9
   2 H2O, water [chloroplast] + 4 H+, proton [chloroplast] + 4 Photon [chloroplast] + 2 Plastoquinone-9 [chloroplast] + 0.0101535 prot_G00236 [chloroplast] + 0.00851752 prot_G00247 [chloroplast] + 0.0043989 prot_G00294 [chloroplast] + 0.00585607 prot_G00357 [chloroplast] + 0.00411388 prot_G00602 [chloroplast] + 0.00354605 prot_G00645 [chloroplast] + 0.00334461 prot_G00899 [chloroplast] + 0.00721216 prot_G00996 [chloroplast] + 0.0106338 prot_G01424 [chloroplast] + 0.0170967 prot_G01606 [chloroplast] + 0.0118793 prot_G01693 [chloroplast] + 0.0033811 prot_G01701 [chloroplast] + 0.0266649 prot_G01748 [chloroplast] + 0.0144323 prot_P56761 [chloroplast] + 0.00342562 prot_P56779 [chloroplast] + 0.00150243 prot_P56781 [chloroplast] + 0.0025454 prot_P56782 [chloroplast] + 0.00239724 prot_P56790 [chloroplast] + 0.00163125 prot_P60129 [chloroplast] + 0.00139477 prot_P61839 [chloroplast] + 0.00161446 prot_P62095 [chloroplast] + 0.00152104 prot_P62100 [chloroplast] + 0.00138054 prot_P62109 [chloroplast] + 0.00172321 prot_P62113 [chloroplast] → O2, oxygen [chloroplast] + 4 H+, proton [thylakoidLumen] + 2 Plastoquinol-9 [chloroplast]
   Genes: ATSah_0_CG10210 and ATSah_0_CG10890 and ATSah_0_CG11090 and ATSah_0_CG11420 and ATSah_0_1G15510 and ATSah_0_1G42560 and ATSah_0_1G60130 and ATSah_0_1G70900 and ATSah_0_2G15380 and ATSah_0_2G30860 and ATSah_0_3G30240 and ATSah_0_4G29200 and ATSah_0_5G64760 and AtCg00070 and AtCg00080 and AtCg00220 and AtCg00270 and AtCg00300 and AtCg00550 and AtCg00560 and AtCg00570 and AtCg00580 and AtCg00690 and AtCg00700

1457. photosystem II (PSII_h_EXP_830), EC 1.10.3.9
   2 H2O, water [chloroplast] + 4 H+, proton [chloroplast] + 4 Photon [chloroplast] + 2 Plastoquinone-9 [chloroplast] + 0.0101535 prot_G00236 [chloroplast] + 0.00851752 prot_G00247 [chloroplast] + 0.0043989 prot_G00294 [chloroplast] + 0.00585607 prot_G00357 [chloroplast] + 0.00411388 prot_G00602 [chloroplast] + 0.00354605 prot_G00645 [chloroplast] + 0.00334461 prot_G00899 [chloroplast] + 0.0105954 prot_G00948 [chloroplast] + 0.00747528 prot_G01087 [chloroplast] + 0.0033811 prot_G01591 [chloroplast] + 0.0266649 prot_G01623 [chloroplast] + 0.0170967 prot_G01637 [chloroplast] + 0.0118793 prot_G01662 [chloroplast] + 0.0144323 prot_P56761 [chloroplast] + 0.00342562 prot_P56779 [chloroplast] + 0.00150243 prot_P56781 [chloroplast] + 0.0025454 prot_P56782 [chloroplast] + 0.00239724 prot_P56790 [chloroplast] + 0.00163125 prot_P60129 [chloroplast] + 0.00139477 prot_P61839 [chloroplast] + 0.00161446 prot_P62095 [chloroplast] + 0.00152104 prot_P62100 [chloroplast] + 0.00138054 prot_P62109 [chloroplast] + 0.00172321 prot_P62113 [chloroplast] → O2, oxygen [chloroplast] + 4 H+, proton [thylakoidLumen] + 2 Plastoquinol-9 [chloroplast]
   Genes: ATSah_0_CG10150 and ATSah_0_CG10560 and ATSah_0_CG10980 and ATSah_0_CG10990 and ATSah_0_1G15510 and ATSah_0_1G42560 and ATSah_0_1G60130 and ATSah_0_1G70900 and ATSah_0_2G15380 and ATSah_0_2G30860 and ATSah_0_3G30240 and ATSah_0_3G46130 and ATSah_0_4G14820 and AtCg00070 and AtCg00080 and AtCg00220 and AtCg00270 and AtCg00300 and AtCg00550 and AtCg00560 and AtCg00570 and AtCg00580 and AtCg00690 and AtCg00700

1458. photosystem II (PSII_h_EXP_831), EC 1.10.3.9
   2 H2O, water [chloroplast] + 4 H+, proton [chloroplast] + 4 Photon [chloroplast] + 2 Plastoquinone-9 [chloroplast] + 0.0101535 prot_G00236 [chloroplast] + 0.00851752 prot_G00247 [chloroplast] + 0.0043989 prot_G00294 [chloroplast] + 0.00585607 prot_G00357 [chloroplast] + 0.00411388 prot_G00602 [chloroplast] + 0.00354605 prot_G00645 [chloroplast] + 0.00334461 prot_G00899 [chloroplast] + 0.0105954 prot_G00948 [chloroplast] + 0.00747528 prot_G01087 [chloroplast] + 0.0170967 prot_G01606 [chloroplast] + 0.0033811 prot_G01701 [chloroplast] + 0.0118793 prot_G01704 [chloroplast] + 0.0266649 prot_G01737 [chloroplast] + 0.0144323 prot_P56761 [chloroplast] + 0.00342562 prot_P56779 [chloroplast] + 0.00150243 prot_P56781 [chloroplast] + 0.0025454 prot_P56782 [chloroplast] + 0.00239724 prot_P56790 [chloroplast] + 0.00163125 prot_P60129 [chloroplast] + 0.00139477 prot_P61839 [chloroplast] + 0.00161446 prot_P62095 [chloroplast] + 0.00152104 prot_P62100 [chloroplast] + 0.00138054 prot_P62109 [chloroplast] + 0.00172321 prot_P62113 [chloroplast] → O2, oxygen [chloroplast] + 4 H+, proton [thylakoidLumen] + 2 Plastoquinol-9 [chloroplast]
   Genes: ATSah_0_CG10040 and ATSah_0_CG10660 and ATSah_0_CG10890 and ATSah_0_CG11090 and ATSah_0_1G15510 and ATSah_0_1G42560 and ATSah_0_1G60130 and ATSah_0_1G70900 and ATSah_0_2G15380 and ATSah_0_2G30860 and ATSah_0_3G30240 and ATSah_0_3G46130 and ATSah_0_4G14820 and AtCg00070 and AtCg00080 and AtCg00220 and AtCg00270 and AtCg00300 and AtCg00550 and AtCg00560 and AtCg00570 and AtCg00580 and AtCg00690 and AtCg00700

1459. photosystem II (PSII_h_EXP_832), EC 1.10.3.9
   2 H2O, water [chloroplast] + 4 H+, proton [chloroplast] + 4 Photon [chloroplast] + 2 Plastoquinone-9 [chloroplast] + 0.0101535 prot_G00236 [chloroplast] + 0.00851752 prot_G00247 [chloroplast] + 0.0043989 prot_G00294 [chloroplast] + 0.00585607 prot_G00357 [chloroplast] + 0.00411388 prot_G00602 [chloroplast] + 0.00354605 prot_G00645 [chloroplast] + 0.00334461 prot_G00899 [chloroplast] + 0.0105954 prot_G00948 [chloroplast] + 0.00747528 prot_G01087 [chloroplast] + 0.0033811 prot_G01673 [chloroplast] + 0.0118793 prot_G01704 [chloroplast] + 0.0170967 prot_G01712 [chloroplast] + 0.0266649 prot_G01737 [chloroplast] + 0.0144323 prot_P56761 [chloroplast] + 0.00342562 prot_P56779 [chloroplast] + 0.00150243 prot_P56781 [chloroplast] + 0.0025454 prot_P56782 [chloroplast] + 0.00239724 prot_P56790 [chloroplast] + 0.00163125 prot_P60129 [chloroplast] + 0.00139477 prot_P61839 [chloroplast] + 0.00161446 prot_P62095 [chloroplast] + 0.00152104 prot_P62100 [chloroplast] + 0.00138054 prot_P62109 [chloroplast] + 0.00172321 prot_P62113 [chloroplast] → O2, oxygen [chloroplast] + 4 H+, proton [thylakoidLumen] + 2 Plastoquinol-9 [chloroplast]
   Genes: ATSah_0_CG10040 and ATSah_0_CG10660 and ATSah_0_CG10880 and ATSah_0_CG11100 and ATSah_0_1G15510 and ATSah_0_1G42560 and ATSah_0_1G60130 and ATSah_0_1G70900 and ATSah_0_2G15380 and ATSah_0_2G30860 and ATSah_0_3G30240 and ATSah_0_3G46130 and ATSah_0_4G14820 and AtCg00070 and AtCg00080 and AtCg00220 and AtCg00270 and AtCg00300 and AtCg00550 and AtCg00560 and AtCg00570 and AtCg00580 and AtCg00690 and AtCg00700

1460. photosystem II (PSII_h_EXP_833), EC 1.10.3.9
   2 H2O, water [chloroplast] + 4 H+, proton [chloroplast] + 4 Photon [chloroplast] + 2 Plastoquinone-9 [chloroplast] + 0.0101535 prot_G00236 [chloroplast] + 0.00851752 prot_G00247 [chloroplast] + 0.0043989 prot_G00294 [chloroplast] + 0.00585607 prot_G00357 [chloroplast] + 0.00411388 prot_G00602 [chloroplast] + 0.00354605 prot_G00645 [chloroplast] + 0.00334461 prot_G00899 [chloroplast] + 0.0105954 prot_G00948 [chloroplast] + 0.00747528 prot_G01087 [chloroplast] + 0.0033811 prot_G01591 [chloroplast] + 0.0170967 prot_G01606 [chloroplast] + 0.0266649 prot_G01623 [chloroplast] + 0.0118793 prot_G01704 [chloroplast] + 0.0144323 prot_P56761 [chloroplast] + 0.00342562 prot_P56779 [chloroplast] + 0.00150243 prot_P56781 [chloroplast] + 0.0025454 prot_P56782 [chloroplast] + 0.00239724 prot_P56790 [chloroplast] + 0.00163125 prot_P60129 [chloroplast] + 0.00139477 prot_P61839 [chloroplast] + 0.00161446 prot_P62095 [chloroplast] + 0.00152104 prot_P62100 [chloroplast] + 0.00138054 prot_P62109 [chloroplast] + 0.00172321 prot_P62113 [chloroplast] → O2, oxygen [chloroplast] + 4 H+, proton [thylakoidLumen] + 2 Plastoquinol-9 [chloroplast]
   Genes: ATSah_0_CG10040 and ATSah_0_CG10560 and ATSah_0_CG10990 and ATSah_0_CG11090 and ATSah_0_1G15510 and ATSah_0_1G42560 and ATSah_0_1G60130 and ATSah_0_1G70900 and ATSah_0_2G15380 and ATSah_0_2G30860 and ATSah_0_3G30240 and ATSah_0_3G46130 and ATSah_0_4G14820 and AtCg00070 and AtCg00080 and AtCg00220 and AtCg00270 and AtCg00300 and AtCg00550 and AtCg00560 and AtCg00570 and AtCg00580 and AtCg00690 and AtCg00700